Reactions with no subsystem in an organism or community that the file does not name (part 2 of 2)
Subsystem of Fischerella-sp-NIES-3754 (paromita98/RECONSTRUCTION-OF-GENOME-SCALE-METABOLIC-MODEL), a genome-scale metabolic model of an organism or community that the file does not name. It holds 281 reactions and 96 genes.

127. Arsenite transporter (rxn13759_c0)
   H+ [extracellular space] + Arsenate [extracellular space] ⇌ H+ [cytosol] + Arsenate [cytosol]
   Genes: NZ_AP017305_1_942629_943693

128. 4-Aminobutyrate transport via ABC system (rxn13794_c0)
   H2O [cytosol] + ATP [cytosol] + GABA [extracellular space] → Phosphate [cytosol] + H+ [cytosol] + ADP [cytosol] + GABA [cytosol]
   Genes: NZ_AP017305_1_269766_270890

129. D-mannose transport via ABC system (rxn13849_c0)
   H2O [cytosol] + ATP [cytosol] + D-Mannose [extracellular space] → Phosphate [cytosol] + H+ [cytosol] + ADP [cytosol] + D-Mannose [cytosol]
   Genes: NZ_AP017305_1_4905926_4905126 or NZ_AP017305_1_4909606_4910895

130. D-mannitol transport via ABC system (rxn13853_c0)
   H2O [cytosol] + ATP [cytosol] + D-Mannitol [extracellular space] → Phosphate [cytosol] + H+ [cytosol] + ADP [cytosol] + D-Mannitol [cytosol]
   Genes: NZ_AP017305_1_4909606_4910895

131. TRANS-RXNAVI-26716.ce (rxn29736_c0)
   GTP [cytosol] + H+ [extracellular space] → H+ [cytosol] + GTP [extracellular space]
   Genes: NZ_AP017305_1_2166644_2167672

132. Deoxycholate transporter (rxn43262_c0)
   H+ [cytosol] + Deoxycholate [cytosol] ⇌ H+ [extracellular space] + Deoxycholate [extracellular space]
   Genes: NZ_AP017305_1_2887254_2890325 or NZ_AP017305_1_4018522_4021587

133. H2Ot5 (rxn05319_c0)
   H2O [extracellular space] ⇌ H2O [cytosol]

134. CO2 transporter via diffusion (rxn05467_c0)
   CO2 [extracellular space] ⇌ CO2 [cytosol]

135. O2 transport via diffusion (rxn05468_c0)
   O2 [extracellular space] ⇌ O2 [cytosol]

136. 5-Methylthio-D-ribose transport in/out via proton symport (rxn05481_c0)
   H+ [extracellular space] + 5-Methylthio-D-ribose [extracellular space] ⇌ H+ [cytosol] + 5-Methylthio-D-ribose [cytosol]

137. propionate transp or t in via proton symp or t (rxn05634_c0), EC 2.A.20.-.-
   H+ [extracellular space] + Propionate [extracellular space] ⇌ H+ [cytosol] + Propionate [cytosol]

138. (R)-Propane-1,2-diol transport via diffusion (extracellular to periplasm) (rxn07919_c0)
   (R)-1,2-Propanediol [cytosol] ⇌ (R)-1,2-Propanediol [extracellular space]

139. (S)-Propane-1,2-diol transport via diffusion (extracellular to periplasm) (rxn07921_c0)
   1,2-Propanediol [cytosol] ⇌ 1,2-Propanediol [extracellular space]

140. acetaldehyde transport via diffusion (extracellular to periplasm) (rxn08032_c0)
   Acetaldehyde [cytosol] ⇌ Acetaldehyde [extracellular space]

141. Cyanide transport via diffusion (extracellular to periplasm) (rxn08276_c0)
   HCN [cytosol] ⇌ HCN [extracellular space]

142. Dimethyl sulfoxide transport via diffusion (extracellular to periplasm) (rxn08358_c0)
   DMSO [cytosol] ⇌ DMSO [extracellular space]

143. Dimethyl sulfide transport via diffusion (extracellular to periplasm) (rxn08359_c0)
   Methyl sulfide [cytosol] ⇌ Methyl sulfide [extracellular space]

144. formaldehyde transport via diffusion (extracellular to periplasm) (rxn08461_c0)
   Formaldehyde [cytosol] ⇌ Formaldehyde [extracellular space]

145. Glyceraldehyde transport via diffusion (extracellular to periplasm) (rxn08635_c0)
   D-Glyceraldehyde [cytosol] ⇌ D-Glyceraldehyde [extracellular space]

146. hydrogen peroxide transport via diffusion (external) (rxn08685_c0)
   H2O2 [cytosol] ⇌ H2O2 [extracellular space]

147. h2s transport (periplasm) (rxn08689_c0)
   H+ [cytosol] + H2S [cytosol] ⇌ H+ [extracellular space] + H2S [extracellular space]

148. hydrogen transport via diffusion (extracellular to periplasm) (rxn08691_c0)
   H2 [cytosol] ⇌ H2 [extracellular space]

149. Indole transport via diffusion (extracellular to periplasm) (rxn08751_c0)
   indol [cytosol] ⇌ indol [extracellular space]

150. molybdate transport via diffusion (extracellular to periplasm) (rxn08956_c0)
   Molybdate [cytosol] ⇌ Molybdate [extracellular space]

151. nitrious oxide transport via diffusion (extracellular to periplasm) (rxn08966_c0)
   Nitrous oxide [cytosol] ⇌ Nitrous oxide [extracellular space]

152. nitric oxide transport via diffusion (extracellular to periplasm) (rxn09008_c0)
   NO [cytosol] ⇌ NO [extracellular space]

153. propanal transport via diffusion (extracellular to periplasm) (rxn09169_c0)
   Propanal [cytosol] ⇌ Propanal [extracellular space]

154. Trimethylamine N-oxide transport via diffusion (extracellular to periplasm) (rxn09317_c0)
   (CH3)3NO [cytosol] ⇌ (CH3)3NO [extracellular space]

155. Methanethiol Transport (rxn10470_c0)
   MTTL [extracellular space] ⇌ MTTL [cytosol]

156. Methane Transport (rxn10471_c0)
   Methane [extracellular space] ⇌ Methane [cytosol]

157. CO transporter via diffusion (rxn10480_c0)
   CO [cytosol] + H+ [extracellular space] ⇌ H+ [cytosol] + CO [extracellular space]

158. Methanol diffusion (rxn10570_c0)
   Methanol [extracellular space] ⇌ Methanol [cytosol]

159. Nitrogen exchange, diffusion (rxn10577_c0)
   N2 [extracellular space] ⇌ N2 [cytosol]

160. Ex16 (rxn31154_c0)
   hn [extracellular space] ⇌ hn [cytosol]

161. TrnRxn_cpd03662 (rxn39175_c0)
   n-Butanol [cytosol] ⇌ n-Butanol [extracellular space]

162. Acetone diffusion (rxn90022_c0)
   Acetone [cytosol] ⇌ Acetone [extracellular space]

163. rxn90023_c0
   1,3-Propanediol [cytosol] ⇌ 1,3-Propanediol [extracellular space]

164. S-Adenosyl-L-homocysteine hydrolase (rxn00141_c0), EC 3.3.1.1
   H2O + S-Adenosyl-homocysteine ⇌ Adenosine + Homocysteine  (cytosol)

165. (S)-Malate:CoA ligase (ADP-forming) (rxn00934_c0), EC 6.2.1.9
   ATP + CoA + L-Malate → Phosphate + ADP + Malyl-CoA  (cytosol)

166. (1R,2S)-1-hydroxybutane-1,2,4-tricarboxylate:NAD+ oxidoreductase (decarboxylating) (rxn01419_c0), EC 1.1.1.87, 1.1.1.286
   NAD + Homoisocitrate → CO2 + NADH + 2-Oxoadipate  (cytosol)

167. (R)-Pantoate:NADP+ 2-oxidoreductase (rxn01790_c0), EC 1.1.1.169
   NADP + Pantoate ⇌ H+ + NADPH + 2-Dehydropantoate  (cytosol)

168. CTP:3-deoxy-D-manno-octulosonate cytidylyltransferase (rxn02405_c0), EC 2.7.7.38
   CTP + KDO → PPi + H+ + CMP-KDO  (cytosol)

169. CMP-3-deoxy-D-manno-oct-2-ulosonate:lipid IVA 3-deoxy-D-manno-oct-2-ulosonate transferase (rxn03182_c0), EC 2.4.99.12
   Lipid IV(A) + CMP-KDO → H+ + CMP + KDO-lipid IV(A)  (cytosol)

170. CMP-3-deoxy-D-manno-oct-2-ulosonate:(KDO)-lipid IVA 3-deoxy-D-manno-oct-2-ulosonate transferase (rxn03439_c0), EC 2.4.99.13
   CMP-KDO + KDO-lipid IV(A) → H+ + CMP + kdo2-lipid iva  (cytosol)

171. Endotoxin Synthesis (lauroyl transferase) (rxn06865_c0), EC 2.3.1.-, 2.3.1.241
   Dodecanoyl-ACP + kdo2-lipid iva → ACP + Lauroyl-KDO2-lipid IV(A)  (cytosol)

172. Endotoxin Synthesis (myristoyl transferase) (rxn06848_c0), EC 2.3.1.-
   Myristoyl-ACP + Lauroyl-KDO2-lipid IV(A) → ACP + kdo2-lipid a  (cytosol)

173. heptosyltransferase I (LPS core synthesis) (rxn08710_c0), EC 2.4.-.-
   kdo2-lipid a + ADP-L-glycero-D-manno-heptose → ADP + heptosyl-kdo2-lipidA  (cytosol)

174. heptosyltransferase II (LPS core synthesis) (rxn08711_c0), EC 2.-.-.-
   ADP-L-glycero-D-manno-heptose + heptosyl-kdo2-lipidA ⇌ ADP + heptosyl-heptosyl-kdo2-lipidA  (cytosol)

175. LPS heptose kinase I (LPS core synthesis) (rxn08708_c0)
   ATP + heptosyl-heptosyl-kdo2-lipidA → H+ + ADP + phospho-heptosyl-heptosyl-kdo2-lipidA  (cytosol)

176. heptosyltransferase III (LPS core synthesis) (rxn08712_c0)
   ADP-L-glycero-D-manno-heptose + phospho-heptosyl-heptosyl-kdo2-lipidA ⇌ ADP + heptosyl-phospho-heptosyl-heptosyl-kdo2-lipidA  (cytosol)

177. LPS heptose kinase II (LPS core synthesis) (rxn08709_c0)
   ATP + heptosyl-phospho-heptosyl-heptosyl-kdo2-lipidA → H+ + ADP + phospho-heptosyl-phospho-heptosyl-heptosyl-kdo2-lipidA  (cytosol)

178. 3-deoxy-D-manno-octulosonic acid transferase III (LPS core biosynthesis) (rxn08954_c0)
   CMP-KDO + phospho-heptosyl-phospho-heptosyl-heptosyl-kdo2-lipidA → H+ + CMP + kdo-phospho-heptosyl-phospho-heptosyl-heptosyl-kdo2-lipidA  (cytosol)

179. rhamnosyltransferase I (LPS core biosynthesis) (rxn09225_c0)
   4 H+ + dTDP-rhamnose + kdo-phospho-heptosyl-phospho-heptosyl-heptosyl-kdo2-lipidA → dTDP + inner core oligosaccharide lipid A  (cytosol)

180. glucosyltransferase I (LPS core synthesis) (rxn08618_c0)
   UDP-glucose + inner core oligosaccharide lipid A → 4 H+ + UDP + glucosyl-inner core oligosaccharide lipid A  (cytosol)

181. galactosyltransferase I (LPS core synthesis) (rxn08583_c0)
   UDP-glucose + glucosyl-inner core oligosaccharide lipid A ⇌ UDP + galactosyl-glucosyl-inner core oligosaccharide lipid A  (cytosol)

182. glucosyltransferase II (LPS core synthesis) (rxn08619_c0)
   UDP-glucose + galactosyl-glucosyl-inner core oligosaccharide lipid A ⇌ UDP + glucosyl-galactosyl-glucosyl-inner core oligosaccharide lipid A  (cytosol)

183. glucosyltransferase III (LPS core synthesis) (rxn08620_c0)
   UDP-glucose + glucosyl-galactosyl-glucosyl-inner core oligosaccharide lipid A ⇌ UDP + glucosyl-glucosyl-galactosyl-glucosyl-inner core oligosaccharide lipid A  (cytosol)

184. heptosyltransferase IV (LPS core synthesis) (rxn08713_c0)
   ADP-L-glycero-D-manno-heptose + glucosyl-glucosyl-galactosyl-glucosyl-inner core oligosaccharide lipid A ⇌ ADP + core oligosaccharide lipid A  (cytosol)

185. 2-Hydroxybutane-1,2,4-tricarboxylate hydro-lyase (rxn02466_c0), EC 4.2.1.114
   Homocitrate ⇌ H2O + cis-Homoaconitate  (cytosol)

186. Homoisocitrate hydro-lyase (rxn03034_c0), EC 4.2.1.114
   Homoisocitrate ⇌ H2O + cis-Homoaconitate  (cytosol)

187. Adenosyl cobinamide kinase (rxn03536_c0), EC 2.7.1.156
   ATP + Adenosyl cobinamide → H+ + ADP + Adenosyl cobinamide phosphate  (cytosol)

188. D-glycero-beta-D-manno-heptose-7-phosphate aldose-ketose-isomerase (rxn03917_c0), EC 5.3.1.28
   Sedoheptulose7-phosphate ⇌ D-Glycero-D-manno-heptose7-phosphate  (cytosol)

189. ATP:D-glycero-beta-D-manno-heptose 7-phosphate 1-phosphotransferase (rxn03918_c0), EC 2.7.1.167
   ATP + D-Glycero-D-manno-heptose7-phosphate → H+ + ADP + D-Glycero-D-manno-heptose1-7-bisphosphate  (cytosol)

190. D-glycero-beta-D-manno-heptose 1,7-bisphosphate 7-phosphohydrolase (rxn03919_c0), EC 3.1.3.82
   H2O + D-Glycero-D-manno-heptose1-7-bisphosphate → Phosphate + D-Glycero-D-manno-heptose1-phosphate  (cytosol)

191. ATP:D-glycero-beta-D-manno-heptose 1-phosphate adenylyltransferase (rxn03916_c0), EC 2.7.7.70
   ATP + D-Glycero-D-manno-heptose1-phosphate ⇌ PPi + ADP-D-glycero-D-manno-heptose  (cytosol)

192. ADP-D-glycero-D-manno-heptose 6-epimerase (rxn03511_c0), EC 5.1.3.20
   ADP-D-glycero-D-manno-heptose ⇌ ADP-L-glycero-D-manno-heptose  (cytosol)

193. phosphate Na+ symporter (rxn05210_c0)
   Phosphate [extracellular space] + 2 Na+ [extracellular space] ⇌ Phosphate [cytosol] + 2 Na+ [cytosol]

194. b-ketoacyl synthetase (Iso-C17:0) (rxn05275_c0)
   17 H+ + 12 NADPH + 6 Malonyl-CoA + Isovaleryl-CoA → 5 H2O + 6 CO2 + 12 NADP + 7 CoA + fa11  (cytosol)

195. b-ketoacyl synthetase (Anteiso-C17:0) (rxn05276_c0)
   17 H+ + 12 NADPH + 6 Malonyl-CoA + 2-Methylbutyryl-CoA → 5 H2O + 6 CO2 + 12 NADP + 7 CoA + fa12  (cytosol)

196. Inorganic phosphate transporter (rxn05312_c0), EC 2.A.20.-.-
   Phosphate [extracellular space] + 2 H+ [extracellular space] ⇌ Phosphate [cytosol] + 2 H+ [cytosol]

197. 5-Methyltetrahydrofolate:Corrinoid Co-methyltransferase (rxn06149_c0), EC 2.1.1.258
   H+ + 5-Methyltetrahydrofolate + Corrinoid ⇌ Tetrahydrofolate + Methylcorrinoid  (cytosol)

198. NADH dehydrogenase (ubiquinone-8 & 3 protons) (periplasm) (rxn08972_c0), EC 1.6.5.3
   5 H+ [cytosol] + NADH [cytosol] + Ubiquinone-8 [cytosol] ⇌ NAD [cytosol] + 4 H+ [extracellular space] + Ubiquinol-8 [cytosol]

199. Phosphatidylglycerol synthase (n-C18:0) (rxn09113_c0), EC 2.7.8.5
   Glycerol-3-phosphate + CDP-1,2-dioctadecanoylglycerol → CMP + Phosphatidylglycerophosphate dioctadecanoyl  (cytosol)

200. phosphatidylglycerol phosphate phosphatase (n-C18:0) (rxn09106_c0), EC 3.1.3.27
   H2O + Phosphatidylglycerophosphate dioctadecanoyl → Phosphate + H+ + Phosphatidylglycerol dioctadecanoyl  (cytosol)

201. stearoyl-cardiolipin synthase (rxn10336_c0)
   2 Phosphatidylglycerol dioctadecanoyl ⇌ Glycerol + Stearoylcardiolipin (B. subtilis)  (cytosol)

202. isoheptadecanoyl-cardiolipin synthase (rxn10337_c0)
   2 Diisoheptadecanoylphosphatidylglycerol ⇌ Glycerol + Isoheptadecanoylcardiolipin (B. subtilis)  (cytosol)

203. anteisoheptadecanoyl-cardiolipin synthase (rxn10338_c0)
   2 Dianteisoheptadecanoylphosphatidylglycerol ⇌ Glycerol + Anteisoheptadecanoylcardiolipin (B. subtilis)  (cytosol)

204. fatty-acyl-CoA synthase (n-C18:0CoA) (rxn09427_c0)
   3 H+ + 2 NADPH + Malonyl-CoA + Palmitoyl-CoA → H2O + CO2 + 2 NADP + CoA + strcoa  (cytosol)

205. acyl-CoA:sn-glycerol-3-phosphate 1-O-acyltransferase (rxn10204_c0), EC 2.3.1.15
   Glycerol-3-phosphate + strcoa → CoA + 1-octadecanoyl-sn-glycerol 3-phosphate  (cytosol)

206. isoheptadecanoyl-glycerol-3-phosphate O-acyltransferase (rxn10205_c0), EC 2.3.1.15
   Glycerol-3-phosphate + fa11coa → CoA + 1-isoheptadecanoyl-sn-glycerol 3-phosphate  (cytosol)

207. anteisoheptadecanoyl-glycerol-3-phosphate O-acyltransferase (rxn10206_c0), EC 2.3.1.15
   Glycerol-3-phosphate + fa12coa → CoA + 1-anteisoheptadecanoyl-sn-glycerol 3-phosphate  (cytosol)

208. isoheptadecanoyl-CDPdiacylglycerol:sn-glycerol-3-phosphate 3-phosphatidyltransferase (rxn10259_c0), EC 2.7.8.5
   Glycerol-3-phosphate + CDP-1,2-diisoheptadecanoylglycerol ⇌ CMP + Diisoheptadecanoylphosphatidylglycerophosphate  (cytosol)

209. isoheptadecanoyl-Phosphatidylglycerophosphate phosphohydrolase (rxn10265_c0), EC 3.1.3.27
   H2O + Diisoheptadecanoylphosphatidylglycerophosphate → Phosphate + H+ + Diisoheptadecanoylphosphatidylglycerol  (cytosol)

210. anteisoheptadecanoyl-CDPdiacylglycerol:sn-glycerol-3-phosphate 3-phosphatidyltransferase (rxn10260_c0), EC 2.7.8.5
   Glycerol-3-phosphate + CDP-1,2-dianteisoheptadecanoylglycerol ⇌ CMP + Dianteisoheptadecanoylphosphatidylglycerophosphate  (cytosol)

211. anteisoheptadecanoyl-Phosphatidylglycerophosphate phosphohydrolase (rxn10266_c0), EC 3.1.3.27
   H2O + Dianteisoheptadecanoylphosphatidylglycerophosphate → Phosphate + H+ + Dianteisoheptadecanoylphosphatidylglycerol  (cytosol)

212. diaminopimelate dehydrogenase (rxn10484_c0)
   2 H+ + NH3 + NADPH + tetrahydrodipicolinate ⇌ NADP + meso-2,6-Diaminopimelate  (cytosol)

213. sirohydrochlorin dehydrogenase (rxn13395_c0)
   NADP + Precorrin 2 ⇌ 2 H+ + NADPH + Sirohydrochlorin  (cytosol)

214. 2-(2-carboxy-4-methylthiazol-5-yl)ethyl phosphate isomerase (rxn16823_c0), EC 5.3.99.10
   (2R,5Z)-4-methyl-5-[2-(phosphonatooxy)ethylidene]-2,5-dihydro-1,3-thiazole-2-carboxylate → 2-(2-Carboxy-4-methylthiazol-5-yl)ethyl phosphate  (cytosol)

215. ATP:[ThiS] adenylyltransferase (rxn25839_c0), EC 2.7.7.73
   ATP + C-terminal Gly-Gly residue → PPi + Adenylated-ThiS-Proteins  (cytosol)

216. methylene tetrahydrofolate reductase (bifurcating) (rxn90071_c0)
   2 NAD + 5-Methyltetrahydrofolate + 2 Reducedferredoxin ⇌ 2 NADH + 5-10-Methylenetetrahydrofolate + 2 Oxidizedferredoxin  (cytosol)

217. ammonia monooxygenase (rxn90090_c0), EC 1.14.99.39
   O2 + NH3 + Ubiquinol-8 → H2O + H+ + Ubiquinone-8 + Hydroxylamine  (cytosol)

218. hydroxylamine dehydrogenase (rxn40053_c0), EC 1.7.2.6
   H2O [cytosol] + 4 Cytochrome c3+ [cytosol] + Hydroxylamine [cytosol] → Nitrite [cytosol] + 4 Cytochrome c2+ [cytosol] + 5 H+ [extracellular space]

219. nitrite transport in via proton symport, reversible (rxn05625_c0)
   H+ [extracellular space] + Nitrite [extracellular space] ⇌ H+ [cytosol] + Nitrite [cytosol]
   Genes: NZ_AP017305_1_2940066_2938630

220. nitrite transport out via proton antiport (rxn05626_c0)
   Nitrite [cytosol] + H+ [extracellular space] → H+ [cytosol] + Nitrite [extracellular space]
   Genes: NZ_AP017305_1_2940066_2938630

221. Quinone reductase (rxn90092_c0)
   2 Cytochrome c2+ [cytosol] + 3 H+ [extracellular space] + Ubiquinone-8 [cytosol] → H+ [cytosol] + 2 Cytochrome c3+ [cytosol] + Ubiquinol-8 [cytosol]

222. D-Glycerate:NAD+ 2-oxidoreductase (rxn01011_c0), EC 1.1.1.26
   NAD + Glycerate ⇌ H+ + NADH + Hydroxypyruvate  (cytosol)

223. transport of dodecanoate [extraorganism-cytosol](secondary symport) (rxn12386_c0)
   H+ [extracellular space] + ddca [periplasm] ⇌ H+ [cytosol] + ddca [cytosol]

224. Fatty acid (dodecanoate) transport via facilitated irreversible diffusion (extracellular to periplasm) (rxn08318_c0)
   ddca [cytosol] ⇌ ddca [extracellular space]

225. alpha-fluoro-beta-ureidopropionic acid amidohydrolase (rxn11756_c0), EC 3.5.1.6
   H2O + 2 H+ + 2-Fluoro-3-ureidopropionic acid → CO2 + NH3 + alpha-Fluoro-beta-alanine  (cytosol)

226. (3R)-3-Hydroxyacyl-CoA:NADP+ oxidoreductase (rxn06038_c0), EC 1.1.1.36
   NADP + (R)-3-Hydroxyacyl-CoA ⇌ H+ + NADPH + 3-Oxoacyl-CoA  (cytosol)

227. solanesyl-diphosphate:4-hydroxybenzoate nonaprenyltransferase (rxn05034_c0), EC 2.5.1.39
   4-Hydroxybenzoate + Solanesyl diphosphate → PPi + H+ + Nonaprenyl-4-hydroxybenzoate  (cytosol)

228. D-fructose transport in via proton symport (rxn09681_c0)
   H+ [extracellular space] + D-Fructose [extracellular space] ⇌ H+ [cytosol] + D-Fructose [cytosol]

229. myo-Inositol Synthesis (rxn33927_c0), EC 3.1.3.25
   H2O + D-glucose-6-phosphate → Phosphate + L-Inositol  (cytosol)

230. Diacylglycerol acylhydrolase (rxn15536_c0), EC 3.1.1.23, 3.1.1.79
   H2O + 1,2-Diacyl-sn-glycerol ⇌ H+ + Glyceride + Carboxylic acid  (cytosol)

231. Fatty acid,reduced-flaboprotein:oxygen oxidoreductase (RH-hydroxylating or -epoxidizing) (rxn06596_c0), EC 1.14.14.1
   O2 + Carboxylic acid + Reduced flavoprotein → H2O + Oxidized flavoprotein + alpha-Hydroxy fatty acid  (cytosol)

232. folate ABC transporter (rxn90019_c0)
   H2O [cytosol] + ATP [cytosol] + Folate [extracellular space] → Phosphate [cytosol] + H+ [cytosol] + ADP [cytosol] + Folate [cytosol]

233. PHEt6 (rxn05306_c0), EC 2.A.3.1.-
   H+ [extracellular space] + L-Phenylalanine [extracellular space] ⇌ H+ [cytosol] + L-Phenylalanine [cytosol]

234. L-tryptophan transport in via proton symport (rxn05663_c0), EC 2.A.3.1.-
   H+ [extracellular space] + L-Tryptophan [extracellular space] ⇌ H+ [cytosol] + L-Tryptophan [cytosol]

235. dCTP aminohydrolase (rxn01672_c0), EC 3.5.4.13
   H2O + H+ + dCTP → NH3 + dUTP  (cytosol)

236. TYRt6 (rxn05301_c0), EC 2.A.3.1.-
   H+ [extracellular space] + L-Tyrosine [extracellular space] ⇌ H+ [cytosol] + L-Tyrosine [cytosol]

237. Riboflavin permease (rxn05224_c0)
   Riboflavin [extracellular space] ⇌ Riboflavin [cytosol]

238. Pantothenate reversible transport via proton symport (rxn05308_c0)
   H+ [extracellular space] + PAN [extracellular space] ⇌ H+ [cytosol] + PAN [cytosol]

239. zinc transport via ABC system (rxn05150_c0), EC 3.A.1.15.-, 7.2.2.s
   H2O [cytosol] + ATP [cytosol] + Zn2+ [extracellular space] → Phosphate [cytosol] + H+ [cytosol] + ADP [cytosol] + Zn2+ [cytosol]
   Genes: NZ_AP017305_1_157295_155478 or NZ_AP017305_1_3117230_3119185 or NZ_AP017305_1_312290_314530 or NZ_AP017305_1_404205_401965 or NZ_AP017305_1_5016176_5015403 or NZ_AP017305_1_504174_506792

240. Zn2+-exporting ATPase (rxn09388_c0), EC 3.6.3.5, 7.2.2.j
   H2O [cytosol] + ATP [cytosol] + Zn2+ [cytosol] → Phosphate [cytosol] + H+ [cytosol] + ADP [cytosol] + Zn2+ [extracellular space]
   Genes: NZ_AP017305_1_157295_155478 or NZ_AP017305_1_3117230_3119185 or NZ_AP017305_1_312290_314530 or NZ_AP017305_1_404205_401965 or NZ_AP017305_1_5016176_5015403 or NZ_AP017305_1_504174_506792

241. zinc (Zn+2) transport out via proton antiport (periplasm) (rxn09389_c0)
   Zn2+ [cytosol] + 2 H+ [extracellular space] ⇌ 2 H+ [cytosol] + Zn2+ [extracellular space]
   Genes: NZ_AP017305_1_308501_305550 or NZ_AP017305_1_4018522_4021587 or NZ_AP017305_1_405818_407032 or NZ_AP017305_1_482347_481067 or NZ_AP017305_1_495865_492878 or NZ_AP017305_1_501332_498285

242. ATP phosphohydrolase (polar-amino-acid-importing) (rxn05151_c0), EC 3.6.3.21
   H2O [cytosol] + ATP [cytosol] + L-Lysine [extracellular space] → Phosphate [cytosol] + H+ [cytosol] + ADP [cytosol] + L-Lysine [cytosol]
   Genes: NZ_AP017305_1_4490155_4489436 or NZ_AP017305_1_4493560_4492583

243. L-lysine transport out via proton antiport reversible (rxn05305_c0)
   L-Lysine [cytosol] + H+ [extracellular space] → H+ [cytosol] + L-Lysine [extracellular space]
   Genes: NZ_AP017305_1_2823616_2821985

244. Lysine transporter (rxn08854_c0)
   L-Lysine [extracellular space] + H+ [extracellular space] ⇌ H+ [cytosol] + L-Lysine [cytosol]
   Genes: NZ_AP017305_1_2823616_2821985

245. ATP phosphohydrolase (polar-amino-acid-importing) (rxn05154_c0), EC 3.6.3.21, 3.A.1.3.-
   H2O [cytosol] + ATP [cytosol] + L-Arginine [extracellular space] → Phosphate [cytosol] + H+ [cytosol] + ADP [cytosol] + L-Arginine [cytosol]
   Genes: NZ_AP017305_1_4490155_4489436 or NZ_AP017305_1_4493560_4492583

246. Arginine symporter (rxn05303_c0)
   L-Arginine [extracellular space] + H+ [extracellular space] ⇌ H+ [cytosol] + L-Arginine [cytosol]
   Genes: NZ_AP017305_1_2823616_2821985

247. L-arginine transport out via proton antiport (cytoplasm to periplasm) (rxn08154_c0)
   L-Arginine [cytosol] + H+ [extracellular space] → H+ [cytosol] + L-Arginine [extracellular space]
   Genes: NZ_AP017305_1_2823616_2821985

248. ornithine transport via ABC system (rxn05156_c0), EC 3.6.3.21
   H2O [cytosol] + ATP [cytosol] + Ornithine [extracellular space] → Phosphate [cytosol] + H+ [cytosol] + ADP [cytosol] + Ornithine [cytosol]
   Genes: NZ_AP017305_1_4490152_4489436 or NZ_AP017305_1_4493560_4492583

249. Arginine permease (rxn05628_c0)
   Ornithine [extracellular space] + H+ [extracellular space] ⇌ H+ [cytosol] + Ornithine [cytosol]
   Genes: NZ_AP017305_1_2823616_2821985

250. ornithine mitochondrial transport via proton antiport (rxn09731_c0)
   Ornithine [cytosol] + H+ [extracellular space] → H+ [cytosol] + Ornithine [extracellular space]
   Genes: NZ_AP017305_1_2823616_2821985

251. L-ornithine carboxy-lyase (putrescine-forming) (rxn00470_c0), EC 4.1.1.17
   H+ + Ornithine → CO2 + Putrescine  (cytosol)

252. monosaccharide-transporting ATPase (rxn05160_c0), EC 3.6.3.17
   H2O [cytosol] + ATP [cytosol] + D-Ribose [extracellular space] → Phosphate [cytosol] + H+ [cytosol] + ADP [cytosol] + D-Ribose [cytosol]
   Genes: NZ_AP017305_1_4441855_4440287

253. D-ribose transport out via ABC system (rxn05644_c0), EC 3.A.1.2.-
   H2O [cytosol] + ATP [cytosol] + D-Ribose [cytosol] → Phosphate [cytosol] + H+ [cytosol] + ADP [cytosol] + D-Ribose [extracellular space]
   Genes: NZ_AP017305_1_4441855_4440287

254. ATP phosphohydrolase (polar-amino-acid-importing) (rxn05164_c0), EC 3.6.3.21
   H2O [cytosol] + ATP [cytosol] + L-Histidine [extracellular space] → Phosphate [cytosol] + H+ [cytosol] + ADP [cytosol] + L-Histidine [cytosol]
   Genes: NZ_AP017305_1_4490155_4489436 or NZ_AP017305_1_4493560_4492583 or NZ_AP017305_1_4672540_4673661

255. HISt2 (rxn05299_c0)
   L-Histidine [extracellular space] + H+ [extracellular space] ⇌ H+ [cytosol] + L-Histidine [cytosol]
   Genes: NZ_AP017305_1_2823616_2821985

256. L-histidine transport in via proton antiport (vacuolar) (rxn13314_c0)
   L-Histidine [cytosol] + H+ [extracellular space] → H+ [cytosol] + L-Histidine [extracellular space]
   Genes: NZ_AP017305_1_2823616_2821985

257. Cobalt-ABC transport (rxn05166_c0)
   H2O [cytosol] + ATP [cytosol] + Co2+ [extracellular space] → Phosphate [cytosol] + H+ [cytosol] + ADP [cytosol] + Co2+ [cytosol]
   Genes: NZ_AP017305_1_3117230_3119185 or NZ_AP017305_1_459055_457340 or NZ_AP017305_1_504174_506792

258. Cobalt (Co+2) ABC transporter (periplasm) (rxn08239_c0)
   H2O [cytosol] + ATP [cytosol] + Co2+ [cytosol] → Phosphate [cytosol] + H+ [cytosol] + ADP [cytosol] + Co2+ [extracellular space]
   Genes: NZ_AP017305_1_3117230_3119185 or NZ_AP017305_1_459055_457340 or NZ_AP017305_1_504174_506792

259. cobalt (Co+2) transport out via proton antiport (periplasm) (rxn08240_c0)
   Co2+ [cytosol] + 2 H+ [extracellular space] ⇌ 2 H+ [cytosol] + Co2+ [extracellular space]
   Genes: NZ_AP017305_1_405818_407032 or NZ_AP017305_1_482350_481076 or NZ_AP017305_1_495868_492875 or NZ_AP017305_1_501227_498216

260. nickel transport via ABC system (rxn05174_c0), EC 3.6.3.24, 7.2.2.i
   H2O [cytosol] + ATP [cytosol] + Ni2+ [extracellular space] → Phosphate [cytosol] + H+ [cytosol] + ADP [cytosol] + Ni2+ [cytosol]
   Genes: NZ_AP017305_1_3117230_3119185 or NZ_AP017305_1_4056933_4059632 or NZ_AP017305_1_459055_457340 or NZ_AP017305_1_4906997_4905156 or NZ_AP017305_1_504174_506792

261. Nickle (Ni+2) ABC transporter (periplasm) (rxn08989_c0)
   H2O [cytosol] + ATP [cytosol] + Ni2+ [cytosol] → Phosphate [cytosol] + H+ [cytosol] + ADP [cytosol] + Ni2+ [extracellular space]
   Genes: NZ_AP017305_1_3117230_3119185 or NZ_AP017305_1_4056933_4059632 or NZ_AP017305_1_459055_457340 or NZ_AP017305_1_4906997_4905156 or NZ_AP017305_1_504174_506792

262. nickle (Ni+2) transport out via proton antiport (periplasm) (rxn08990_c0)
   Ni2+ [cytosol] + 2 H+ [extracellular space] ⇌ 2 H+ [cytosol] + Ni2+ [extracellular space]
   Genes: NZ_AP017305_1_405818_407032 or NZ_AP017305_1_482347_481067 or NZ_AP017305_1_495868_492833 or NZ_AP017305_1_501227_498216

263. calcium efflux  via ABC system (rxn05513_c0), EC 3.6.3.-, 3.6.3.8, 7.2.2.h
   H2O [cytosol] + ATP [cytosol] + Ca2+ [cytosol] → Phosphate [cytosol] + H+ [cytosol] + ADP [cytosol] + Ca2+ [extracellular space]
   Genes: NZ_AP017305_1_2210591_2213359 or NZ_AP017305_1_3535203_3537914 or NZ_AP017305_1_3559876_3562608 or NZ_AP017305_1_4056933_4059632 or NZ_AP017305_1_504174_506792

264. calcium transport in/out via proton antiporter (rxn05514_c0), EC 2.A.19.-.-
   2 H+ [extracellular space] + Ca2+ [cytosol] ⇌ 2 H+ [cytosol] + Ca2+ [extracellular space]
   Genes: NZ_AP017305_1_4420994_4422547 or NZ_AP017305_1_5175766_5174696

265. calcium transport via ABC system (rxn10447_c0), EC 3.6.3.-
   H2O [cytosol] + ATP [cytosol] + Ca2+ [extracellular space] → Phosphate [cytosol] + H+ [cytosol] + ADP [cytosol] + Ca2+ [cytosol]
   Genes: NZ_AP017305_1_2210591_2213359 or NZ_AP017305_1_3535203_3537914 or NZ_AP017305_1_3559876_3562608 or NZ_AP017305_1_4056933_4059632 or NZ_AP017305_1_504174_506792

266. calcium / sodium antiporter (1:1) (rxn08188_c0)
   3 Na+ [extracellular space] + Ca2+ [cytosol] → 3 Na+ [cytosol] + Ca2+ [extracellular space]
   Genes: NZ_AP017305_1_4420994_4422547 or NZ_AP017305_1_5175766_5174696

267. Cadmium-translocating P-type ATPase (rxn05516_c0), EC 3.6.3.3, 3.6.3.46, 3.A.3.-.-
   H2O [cytosol] + ATP [cytosol] + Cd2+ [cytosol] → Phosphate [cytosol] + H+ [cytosol] + ADP [cytosol] + Cd2+ [extracellular space]
   Genes: NZ_AP017305_1_3117230_3119185 or NZ_AP017305_1_312290_314530 or NZ_AP017305_1_3559876_3562608 or NZ_AP017305_1_404205_401965 or NZ_AP017305_1_4300718_4302904 or NZ_AP017305_1_473813_472290 or NZ_AP017305_1_504174_506792

268. cadmium (Cd+2) transport out via proton antiport (periplasm) (rxn08196_c0)
   H+ [extracellular space] + Cd2+ [cytosol] ⇌ H+ [cytosol] + Cd2+ [extracellular space]
   Genes: NZ_AP017305_1_405818_407032 or NZ_AP017305_1_482350_481076 or NZ_AP017305_1_495868_492875 or NZ_AP017305_1_5175721_5174681

269. cadmium transport in via ABC system (rxn10453_c0)
   H2O [cytosol] + ATP [cytosol] + Cd2+ [extracellular space] → Phosphate [cytosol] + H+ [cytosol] + ADP [cytosol] + Cd2+ [cytosol]
   Genes: NZ_AP017305_1_3117230_3119185 or NZ_AP017305_1_312290_314530 or NZ_AP017305_1_3559876_3562608 or NZ_AP017305_1_404205_401965 or NZ_AP017305_1_4300718_4302904 or NZ_AP017305_1_473813_472290 or NZ_AP017305_1_504174_506792

270. Copper-transporting ATPase (rxn05528_c0), EC 3.6.3.-, 3.6.3.4, 3.A.3.-.-
   H2O [cytosol] + ATP [cytosol] + Cu2+ [cytosol] → Phosphate [cytosol] + H+ [cytosol] + ADP [cytosol] + Cu2+ [extracellular space]
   Genes: NZ_AP017305_1_3117230_3119185 or NZ_AP017305_1_312287_314530 or NZ_AP017305_1_3843531_3845738 or NZ_AP017305_1_474353_472350 or NZ_AP017305_1_4783329_4780885 or NZ_AP017305_1_504174_506792

271. copper transport out via proton antiport (rxn08275_c0)
   H+ [extracellular space] + Cu2+ [cytosol] ⇌ H+ [cytosol] + Cu2+ [extracellular space]
   Genes: NZ_AP017305_1_308597_305607 or NZ_AP017305_1_4018522_4021587 or NZ_AP017305_1_405818_407032 or NZ_AP017305_1_482350_481076 or NZ_AP017305_1_495868_492833

272. Copper transport via ABC system (rxn10481_c0)
   H2O [cytosol] + ATP [cytosol] + Cu2+ [extracellular space] → Phosphate [cytosol] + H+ [cytosol] + ADP [cytosol] + Cu2+ [cytosol]
   Genes: NZ_AP017305_1_3117230_3119185 or NZ_AP017305_1_312287_314530 or NZ_AP017305_1_3843531_3845738 or NZ_AP017305_1_474353_472350 or NZ_AP017305_1_4783329_4780885 or NZ_AP017305_1_504174_506792

273. ethanol transport out via proton antiport (rxn05553_c0)
   Ethanol [cytosol] + H+ [extracellular space] → H+ [cytosol] + Ethanol [extracellular space]
   Genes: NZ_AP017305_1_1260169_1259348

274. ethanol reversible transport via proton symport (periplasm) (rxn08427_c0)
   H+ [extracellular space] + Ethanol [extracellular space] → H+ [cytosol] + Ethanol [cytosol]
   Genes: NZ_AP017305_1_1260169_1259348

275. ethanol transport via diffusion (extracellular to periplasm) (rxn08428_c0)
   Ethanol [cytosol] ⇌ Ethanol [extracellular space]
   Genes: NZ_AP017305_1_1260169_1259348

276. formate transport in via proton symport (rxn05559_c0)
   H+ [extracellular space] + Formate [extracellular space] ⇌ H+ [cytosol] + Formate [cytosol]
   Genes: NZ_AP017305_1_2938060_2935838

277. formate transport out via proton antiport (rxn10860_c0)
   Formate [cytosol] + H+ [extracellular space] → H+ [cytosol] + Formate [extracellular space]
   Genes: NZ_AP017305_1_2938060_2935838

278. oxalate formate antiporter (rxn27362_c0)
   Formate [cytosol] + H+ [extracellular space] + Oxalate [extracellular space] ⇌ H+ [cytosol] + Oxalate [cytosol] + Formate [extracellular space]
   Genes: NZ_AP017305_1_2938060_2935838

279. Transport of succinate, extracellular (rxn05654_c0), EC 2.A.56.-.-
   2 H+ [extracellular space] + Succinate [extracellular space] ⇌ 2 H+ [cytosol] + Succinate [cytosol]
   Genes: NZ_AP017305_1_2823616_2821985

280. succinate transport out via proton antiport (periplasm) (rxn09270_c0)
   Succinate [cytosol] + H+ [extracellular space] → H+ [cytosol] + Succinate [extracellular space]
   Genes: NZ_AP017305_1_2823616_2821985

281. Succinate transport via ABC system (rxn10138_c0)
   H2O [cytosol] + ATP [cytosol] + Succinate [extracellular space] → Phosphate [cytosol] + H+ [cytosol] + ADP [cytosol] + Succinate [cytosol]
   Genes: NZ_AP017305_1_199054_200775